53436.3 (emmamglass/PATHGENN): Nicotinate and nicotinamide metabolism
Organism: Treponema pallidum subsp. endemicum
12 reactions and 12 genes.
The model file names no subsystems; reactions are grouped by the subsystem or pathway that their identifiers have in BiGG, VMH, KEGG or MetaCyc, so a group may be only a fragment of its pathway.
Gene identifiers with a prefix, such as gdj:Gdia_1083, appear to be sequence matches in KEGG and can belong to other species.

1. Atp:Nicotinamide-Nucleotide Adenylyltransferase, Nucleus (rxn35311_c), EC 2.7.7.1, 2.7.7.18
   Nicotinamide ribonucleotide + ATP ⇌ NAD + PPi  (cytosol)
   Genes: gdj:Gdia_1083 or tpk:JO40_10465 or tpa:TP_0741

2. Atp:Nicotinamide-Nucleotide Adenylyltransferase, Nucleus (rxn35310_c), EC 2.7.7.1, 2.7.7.18
   Nicotinate ribonucleotide + ATP → Deamido-NAD + PPi  (cytosol)
   Genes: gdj:Gdia_1083 or tpk:JO40_10465 or tpa:TP_0741

3. Nad(+) Synthase (Glutamine-Hydrolysing) (rxn33083_c), EC 6.3.5.1
   H2O + ATP + L-Glutamine + Deamido-NAD → NAD + PPi + AMP + L-Glutamate + 2 H+  (cytosol)
   Genes: tpc:TPECDC2_0780

4. Nicotinamide ribonucleotide phosphohydrolase (rxn30860_c), EC 3.1.3.5
   H2O + Nicotinamide ribonucleotide ⇌ N-Ribosylnicotinamide + Phosphate  (cytosol)
   Genes: tpa:TP_0104 or sfh:SFHH103_02859 or tpw:TPANIC_0419

5. N-Ribosylnicotinamide:orthophosphate ribosyltransferase (rxn01646_c), EC 2.4.2.1
   Phosphate + N-Ribosylnicotinamide ⇌ H+ + Nicotinamide + Ribose 1-phosphate  (cytosol)
   Genes: tpa:TP_0734

6. Nicotinamidase (rxn38280_c), EC 3.5.1.19, 3.5.1.4
   Nicotinamide + H2O ⇌ NH3 + Niacin  (cytosol)
   Genes: tpc:TPECDC2_0696

7. Nicotinate Phosphoribosyltransferase (rxn31946_c), EC 2.4.2.11
   PPi + Nicotinate ribonucleotide ⇌ Niacin + PRPP  (cytosol)
   Genes: tpa:TP_0628

8. nicotinate:NADP+ 6-oxidoreductase (hydroxylating) (rxn01261_c), EC 1.17.1.5
   H2O + NADP + Niacin ⇌ 6-Hydroxynicotinate + NADPH + H+  (cytosol)
   Genes: ag:ABC88397

9. Nicotinate D-ribonucleoside:orthophosphate ribosyltransferase (rxn01647_c), EC 2.4.2.1
   Nicotinate D-ribonucleoside + Phosphate ⇌ H+ + Niacin + Ribose 1-phosphate  (cytosol)
   Genes: tpa:TP_0734

10. Nicotinate D-ribonucleotide phosphohydrolase (rxn02400_c), EC 3.1.3.5
   H2O + Nicotinate ribonucleotide → Nicotinate D-ribonucleoside + Phosphate  (cytosol)
   Genes: tpa:TP_0104 or sfh:SFHH103_02859 or tpw:TPANIC_0419

11. Rxnbwi-19.X (rxn38696_c), EC 2.7.1.23
   ATP + NAD ⇌ NADP + ADP + H+  (cytosol)
   Genes: tpa:TP_0441

12. Glycerone Phosphate:Iminosuccinate Alkyltransferase (Cyclizing) (rxn02988_c), EC 2.5.1.72
   2 H2O + Phosphate + H+ + Quinolinate → Iminoaspartate + Glycerone-phosphate  (cytosol)

Genes: gdj:Gdia_1083, tpk:JO40_10465, tpa:TP_0741, tpa:TP_0104, sfh:SFHH103_02859, tpw:TPANIC_0419, tpa:TP_0628, tpc:TPECDC2_0696, ag:ABC88397, tpa:TP_0441, tpc:TPECDC2_0780, tpa:TP_0734